Insect hormone biosynthesis in Geobacillus thermoleovorans CCB_US3_UF5
Subsystem of Path2Models BMID000000140560, a genome-scale metabolic model of Geobacillus thermoleovorans CCB_US3_UF5. It holds 1 reaction.
The model assigns no subsystems; reactions are grouped by the KEGG pathway of their KEGG reaction, so a group may be only a fragment of its pathway. Arrows are two-way because the pipeline did not curate directions.

1. 2-trans,6-trans-farnesol:NADP+ 1-oxidoreductase, EC 1.1.1.216
   H(+) + (2E,6E)-farnesal + NADPH <=> (2E,6E)-farnesol + NADP(+)  (intracellular)